Cardiolipin Biosynthesis CL(16:1(9Z)/18:1(11Z)/20:0/20:4(8Z,11Z,14Z,17Z)) (SMP0098905, PW099928)

Organism: Drosophila melanogaster
Category: Metabolite Pathway / Metabolic

Description:
Cardiolipin (CL) is an important component of the inner mitochondrial membrane where it constitutes about 20% of the total lipid composition. It is essential for the optimal function of numerous enzymes that are involved in mitochondrial energy metabolism (Wikipedia). Cardiolipin biosynthesis occurs mainly in the mitochondria, but there also exists an alternative synthesis route for CDP-diacylglycerol that takes place in the endoplasmic reticulum. This second route may supplement this pathway. All membrane-localized enzymes are coloured dark green in the image. First, dihydroxyacetone phosphate (or glycerone phosphate) from glycolysis is used by the cytosolic enzyme glycerol-3-phosphate dehydrogenase [NAD(+)] to synthesize sn-glycerol 3-phosphate. Second, the mitochondrial outer membrane enzyme glycerol-3-phosphate acyltransferase esterifies an acyl-group to the sn-1 position of sn-glycerol 3-phosphate to form 1-acyl-sn-glycerol 3-phosphate (lysophosphatidic acid or LPA). Third, the enzyme 1-acyl-sn-glycerol-3-phosphate acyltransferase converts LPA into phosphatidic acid (PA or 1,2-diacyl-sn-glycerol 3-phosphate) by esterifying an acyl-group to the sn-2 position of the glycerol backbone. PA is then transferred to the inner mitochondrial membrane to continue cardiolipin synthesis. Fourth, magnesium-dependent phosphatidate cytidylyltransferase catalyzes the conversion of PA into CDP-diacylglycerol. Fifth, CDP-diacylglycerol--glycerol-3-phosphate 3-phosphatidyltransferase synthesizes phosphatidylglycerophosphate (PGP). Sixth, phosphatidylglycerophosphatase and protein-tyrosine phosphatase dephosphorylates PGP to form phosphatidylglycerol (PG). Last, cardiolipin synthase catalyzes the synthesis of cardiolipin by transferring a phosphatidyl group from a second CDP-diacylglycerol to PG. It requires a divalent metal cation cofactor.

Proteins:
Phosphatidate cytidylyltransferase (CdsA-RA, B6IDT4); BcDNA.GH07066 (mino, Q9Y137); 1-acyl-sn-glycerol-3-phosphate acyltransferase (Agpat1, Q9VYJ4); Glycerol-3-phosphate dehydrogenase [NAD(+)], cytoplasmic (Gpdh, Q9VML0); CDP-diacylglycerol--glycerol-3-phosphate 3-phosphatidyltransferase (PL D, Q9VE36); Phosphatidylglycerophosphatase and protein-tyrosine phosphatase 1 (PTPMT1, Q9VCI6); Probable cardiolipin synthase (CMP-forming) (CLS, Q9VBN4)

Metabolites:
CDP-DG(16:1(9Z)/18:1(11Z)); CDP-DG(20:0/20:4(8Z,11Z,14Z,17Z)); CL(16:1(9Z)/18:1(11Z)/20:0/20:4(8Z,11Z,14Z,17Z)); Coenzyme A; Cytidine monophosphate; Cytidine triphosphate; Dihydroxyacetone phosphate; Glycerol 3-phosphate; Hydrogen Ion; LPA(16:1(9Z)/0:0); NAD; NADH; PA(16:1(9Z)/18:1(11Z)); PG(16:1(9Z)/18:1(11Z)); PGP(16:1(9Z)/18:1(11Z)); Palmitoleyl-CoA; Phosphate; Pyrophosphate; Water; cis-Vaccenoyl-CoA

Reactions and transport:
1. NADH + Dihydroxyacetone phosphate + Hydrogen Ion => NAD + Glycerol 3-phosphate; catalyst: Glycerol-3-phosphate dehydrogenase [NAD(+)], cytoplasmic (Gpdh)
2. Palmitoleyl-CoA + Glycerol 3-phosphate => Coenzyme A + LPA(16:1(9Z)/0:0); catalyst: BcDNA.GH07066 (mino)
3. LPA(16:1(9Z)/0:0) + cis-Vaccenoyl-CoA => Coenzyme A + PA(16:1(9Z)/18:1(11Z)); catalyst: 1-acyl-sn-glycerol-3-phosphate acyltransferase (Agpat1)
4. Transport: PA(16:1(9Z)/18:1(11Z)) [Mitochondrial Outer Membrane] => PA(16:1(9Z)/18:1(11Z)) [Mitochondrial Inner Membrane]
5. PA(16:1(9Z)/18:1(11Z)) + Cytidine triphosphate => CDP-DG(16:1(9Z)/18:1(11Z)) + Pyrophosphate; catalyst: Phosphatidate cytidylyltransferase (CdsA-RA); EC 2.7.7.41
6. CDP-DG(16:1(9Z)/18:1(11Z)) + Glycerol 3-phosphate => Cytidine monophosphate + PGP(16:1(9Z)/18:1(11Z)); catalyst: CDP-diacylglycerol--glycerol-3-phosphate 3-phosphatidyltransferase (PL D); EC 2.7.8.5
7. Water + PGP(16:1(9Z)/18:1(11Z)) => PG(16:1(9Z)/18:1(11Z)) + Phosphate; catalyst: Phosphatidylglycerophosphatase and protein-tyrosine phosphatase 1 (PTPMT1)
8. PG(16:1(9Z)/18:1(11Z)) + CDP-DG(20:0/20:4(8Z,11Z,14Z,17Z)) => Cytidine monophosphate + CL(16:1(9Z)/18:1(11Z)/20:0/20:4(8Z,11Z,14Z,17Z)); catalyst: Probable cardiolipin synthase (CMP-forming) (CLS)

Linked pathways:
Glycolysis via Dihydroxyacetone phosphate

References:
PMID 21676256, PMID 22409430, PMID 21985965, PMID 10731132, PMID 12537568, PMID 12537572